AGORA2 Helicobacter pylori F57: Vitamin A metabolism
Organism: Helicobacter pylori F57
4 reactions and 4 genes.
Reactions are grouped by the subsystem they have in other AGORA2 strains.

reaction | equation | compartment | EC | gene rule | PMID
RDH1: Retinol Dehydrogenase (All-Trans) | NAD+ + All-trans-Retinol <-> H+ + NADH + All-trans-Retinal | cytoplasm | 1.1.1.1, 1.1.1.105 | HPF57_RS05440 | -
RETI1: Retinol Isomerase (11-Cis) | All-trans-Retinol <-> 11-cis-retinol | cytoplasm | 5.2.1.7 | WP_000160972.1 | -
HMR_6671: Long-Chain-Alcohol O-Fatty-Acyltransferase | Palmitoyl-CoA (n-C16:0CoA) + 11-cis-retinol <-> 11-Cis-Retinyl-Palmitate + CoA | cytoplasm | 2.3.1.75, 2.3.1.76, 2.3.1.135 | HPF57_RS04640 or WP_001161801.1 | -
RTNLAT: Acyl-CoA:retinol O-acyltransferase | Acyl coenzyme A + All-trans-Retinol <-> Retinyl Ester + CoA + H+ | cytoplasm | - | HPF57_RS04640 or WP_001161801.1 | -

Genes: HPF57_RS04640, WP_001161801.1, HPF57_RS05440, WP_000160972.1